Integrated stress response (ISR) signaling pathway - Xanthomonas hortorum
KEGG pathway xhr04156
Organism: Xanthomonas hortorum (Prokaryotes > Bacteria > other Gammaproteobacteria > Xanthomonas)
The steps and any description are KEGG's general ones. This genome's genes are matched to them by orthology.
Class: Cellular Processes > Cell growth and death

## Genes
XJ27_06485: molecular chaperone HtpG [K04079]
XJ27_08825: molecular chaperone HtpG [K04079]
XJ27_07085: tRNA-Met [K14230]
XJ27_12990: tRNA-Met [K14230]
XJ27_18365: tRNA-Met [K14230]
XJ27_00930: molecular chaperone DnaK [K04043]
XJ27_18615: chaperonin GroL [K04077; EC 5.6.1.7]
